Ac/N-end rule pathway in an organism or community that the file does not name
Subsystem of output_pathwaytools_UTI89 (PaulineGHG/aucomana), a genome-scale metabolic model of an organism or community that the file does not name. It holds 6 reactions and 1 gene.

1. methionine aminopeptidase
   an N-terminal-L-methionyl-L-alanyl-[protein] + H2O => an N-terminal L-alanyl-[protein] + L-methionine  (cytosol)
   Genes: UTI89_C0182

2. methionine aminopeptidase
   an N-terminal-L-methionyl-L-cysteinyl-[protein] + H2O => an N-terminal L-cysteinyl-[protein] + L-methionine  (cytosol)
   Genes: UTI89_C0182

3. methionine aminopeptidase
   an N-terminal-L-methionyl-glycyl-[protein] + H2O => an N-terminal glycyl-[protein] + L-methionine  (cytosol)
   Genes: UTI89_C0182

4. methionine aminopeptidase
   an N-terminal-L-methionyl-L-seryl-[protein] + H2O => an N-terminal L-seryl-[protein] + L-methionine  (cytosol)
   Genes: UTI89_C0182

5. methionine aminopeptidase
   an N-terminal-L-methionyl-L-threonyl-[protein] + H2O => an N-terminal L-threonyl-[protein] + L-methionine  (cytosol)
   Genes: UTI89_C0182

6. methionine aminopeptidase
   an N-terminal-L-methionyl-L-valyl-[protein] + H2O => an N-terminal L-valyl-[protein] + L-methionine  (cytosol)
   Genes: UTI89_C0182